superpathway of chorismate metabolism in an organism or community that the file does not name
Subsystem of bin39.fa_assembly.RAST.mdl (vicru93/Community-scale-metabolic-modelling-in-AD), a genome-scale metabolic model of an organism or community that the file does not name. It holds 4 reactions and 1 gene.
The model file names no subsystems; reactions are grouped by the subsystem or pathway that their identifiers have in BiGG, VMH, KEGG or MetaCyc, so a group may be only a fragment of its pathway.

- H2O + GTP => Formate + H+ + 7,8-Dihydroneopterin 3'-triphosphate in the cytosol. GTP 7,8-8,9-dihydrolase (EC 3.5.4.16), encoded by bin39.fa_assembly.RAST.CDS.352. Rhea 17476; KEGG R00424; MetaNetX MNXR100453.
- 1-4-Dihydroxy-2-naphthoate + Farnesylfarnesylgeraniol => CO2 + PPi + 2-Demethylmenaquinol 8 in the cytosol. 1,4-dihydroxy-2-naphthoate octaprenyltransferase (EC 2.5.1.74), no gene assigned. Rhea 30100; MetaNetX MNXR97408.
- 2-Octaprenyl-3-methyl-5-hydroxy-6-methoxy-1,4-benzoquinol + S-Adenosyl-L-methionine => S-Adenosyl-homocysteine + H+ + Ubiquinol-8 in the cytosol. 5-demethylubiquinone-8 methyltransferase (EC 2.1.1.64), no gene assigned. MetaNetX MNXR97527.
- S-Adenosyl-L-methionine + 2-Octaprenyl-6-methoxy-1,4-benzoquinol => S-Adenosyl-homocysteine + H+ + 2-Octaprenyl3-methyl-6-methoxy- 1,4-benzoquinol in the cytosol. 2-Octaprenyl-6-methoxy-benzoquinol methylase (EC 2.1.1.201), no gene assigned. MetaNetX MNXR115030.